Pentose phosphate pathway in Spirosoma radiotolerans
Subsystem of KBase model GCF_000974425.1, a genome-scale metabolic model of Spirosoma radiotolerans. It holds 19 reactions and 31 genes.
The model file names no subsystems; reactions are grouped by the subsystem or pathway that their identifiers have in BiGG, VMH, KEGG or MetaCyc, so a group may be only a fragment of its pathway.

1. beta-D-Glucose:NAD+ 1-oxoreductase (rxn01108_c0), EC 1.1.1.118, 1.1.1.47
   NAD + beta-D-Glucose <=> NADH + H+ + Gluconolactone  (cytosol)
   Genes: SD10_RS13075

2. beta-D-Glucose:NADP+ 1-oxoreductase (rxn01109_c0), EC 1.1.1.119, 1.1.1.47
   NADP + beta-D-Glucose <=> NADPH + H+ + Gluconolactone  (cytosol)
   Genes: SD10_RS13075

3. D-Glucono-1,5-lactone lactonohydrolase (rxn01107_c0), EC 3.1.1.17
   H2O + Gluconolactone => H+ + GLCN  (cytosol)
   Genes: SD10_RS04230 and SD10_RS28275 and SD10_RS17225 and SD10_RS20440

4. D-gluconate hydro-lyase (2-dehydro-3-deoxy-D-gluconate-forming) (rxn01121_c0), EC 4.2.1.140, 4.2.1.39
   GLCN => H2O + 2-keto-3-deoxygluconate  (cytosol)
   Genes: SD10_RS22730 and SD10_RS04335 and SD10_RS01460

5. ATP:2-dehydro-3-deoxy-D-gluconate 6-phosphotransferase (rxn01123_c0), EC 2.7.1.178, 2.7.1.45
   ATP + 2-keto-3-deoxygluconate <=> ADP + H+ + 2-Keto-3-deoxy-6-phosphogluconate  (cytosol)
   Genes: SD10_RS06910 and SD10_RS15895

6. 2-dehydro-3-deoxy-D-gluconate-6-phosphate D-glyceraldehyde-3-phosphate-lyase (rxn03884_c0), EC 4.1.2.-, 4.1.2.14
   2-Keto-3-deoxy-6-phosphogluconate <=> Pyruvate + Glyceraldehyde3-phosphate  (cytosol)
   Genes: SD10_RS04305 and SD10_RS15900

7. sedoheptulose-7-phosphate:D-glyceraldehyde-3-phosphate glyceronetransferase (rxn01333_c0), EC 2.2.1.2
   Glyceraldehyde3-phosphate + Sedoheptulose7-phosphate <=> D-fructose-6-phosphate + D-Erythrose4-phosphate  (cytosol)
   Genes: SD10_RS09355 and SD10_RS17065

8. 2-deoxy-D-ribose-5-phosphate acetaldehyde-lyase (D-glyceraldehyde-3-phosphate-forming) (rxn00784_c0), EC 4.1.2.4
   deoxyribose-5-phosphate <=> Acetaldehyde + Glyceraldehyde3-phosphate  (cytosol)
   Genes: SD10_RS23915 and SD10_RS15605

9. Sedoheptulose-7-phosphate:D-glyceraldehyde-3-phosphate glycolaldehyde transferase (rxn01200_c0), EC 2.2.1.1
   Glyceraldehyde3-phosphate + Sedoheptulose7-phosphate <=> ribose-5-phosphate + D-Xylulose5-phosphate  (cytosol)
   Genes: SD10_RS08665 or SD10_RS18395 or SD10_RS18390

10. D-ribose-5-phosphate aldose-ketose-isomerase (rxn00777_c0), EC 5.3.1.6
   ribose-5-phosphate <=> D-Ribulose5-phosphate  (cytosol)
   Genes: SD10_RS14435

11. D-Ribulose-5-phosphate 3-epimerase (rxn01116_c0), EC 5.1.3.1
   D-Ribulose5-phosphate <=> D-Xylulose5-phosphate  (cytosol)
   Genes: SD10_RS08880

12. D-Xylulose 5-phosphate D-glyceraldehyde-3-phosphate-lyase (adding phosphate; acetyl-phosphate-forming) (rxn01187_c0), EC 4.1.2.22, 4.1.2.9
   Phosphate + D-Xylulose5-phosphate => H2O + Glyceraldehyde3-phosphate + Acetylphosphate  (cytosol)
   Genes: SD10_RS27670

13. ATP:D-ribose 5-phosphotransferase (rxn00772_c0), EC 2.7.1.15
   ATP + D-Ribose <=> ADP + H+ + ribose-5-phosphate  (cytosol)
   Genes: SD10_RS15980 and SD10_RS12980 and SD10_RS26840

14. ATP:D-ribose-5-phosphate diphosphotransferase (rxn00770_c0), EC 2.7.6.1
   ATP + ribose-5-phosphate <=> AMP + H+ + PRPP  (cytosol)
   Genes: SD10_RS15640

15. ATP:D-Gluconate 6-phosphotransferase (rxn01275_c0), EC 2.7.1.12
   ATP + GLCN <=> ADP + H+ + 6-Phospho-D-gluconate  (cytosol)
   Genes: SD10_RS05460

16. 6-Phospho-D-gluconate:NADP+ 2-oxidoreductase (decarboxylating) (rxn01115_c0), EC 1.1.1.351, 1.1.1.44
   NADP + 6-Phospho-D-gluconate => NADPH + CO2 + D-Ribulose5-phosphate  (cytosol)
   Genes: SD10_RS09345

17. Deoxyribokinase (rxn01987_c0), EC 2.7.1.15
   ADP + H+ + deoxyribose-5-phosphate <=> ATP + Thyminose  (cytosol)
   Genes: SD10_RS15980 and SD10_RS12980 and SD10_RS26840

18. beta-D-Glucose-6-phosphate:NADP+ 1-oxoreductase (rxn01975_c0), EC 1.1.1.49
   NADP + beta-D-Glucose 6-phosphate <=> NADPH + H+ + 6-phospho-D-glucono-1-5-lactone  (cytosol)
   Genes: SD10_RS14430

19. 6-Phospho-D-glucono-1,5-lactone lactonohydrolase (rxn01476_c0), EC 3.1.1.31
   H2O + 6-phospho-D-glucono-1-5-lactone => H+ + 6-Phospho-D-gluconate  (cytosol)
   Genes: SD10_RS14420 or SD10_RS25530

Genes: SD10_RS22730, SD10_RS04335, SD10_RS01460, SD10_RS13075, SD10_RS04305, SD10_RS15900, SD10_RS14435, SD10_RS15980, SD10_RS12980, SD10_RS26840, SD10_RS06910, SD10_RS15895, SD10_RS08880, SD10_RS14420, SD10_RS25530, SD10_RS09355, SD10_RS17065, SD10_RS23915, SD10_RS15605, SD10_RS15640, SD10_RS09345, SD10_RS27670, SD10_RS08665, SD10_RS18395, SD10_RS18390, SD10_RS05460, SD10_RS14430, SD10_RS04230, SD10_RS28275, SD10_RS17225, SD10_RS20440